One subsystem of iEco1345_Sakai (brunopalau/BIO334), a genome-scale metabolic model of an organism or community that the file does not name: 247 reactions and 4 genes (part 1 of 2).

reaction | equation | compartment | EC | gene rule | PMID
(R)-Propane-1,2-diol transport via diffusion (extracellular to periplasm) | (R)-Propane-1,2-diol [extracellular] <=> (R)-Propane-1,2-diol [periplasm] | several | - | ECs0268 or ECs1012 or ECs3104 | -
(S)-Propane-1,2-diol transport via diffusion (extracellular to periplasm) | (S)-Propane-1,2-diol [extracellular] <=> (S)-Propane-1,2-diol [periplasm] | several | - | ECs0268 or ECs1012 or ECs3104 | -
23cAMP transport via diffusion (extracellular to periplasm) | 2',3'-Cyclic AMP [extracellular] <=> 2',3'-Cyclic AMP [periplasm] | several | - | ECs0268 or ECs1012 or ECs3104 | -
23cCMP transport via diffusion (extracellular to periplasm) | 2',3'-Cyclic CMP [extracellular] <=> 2',3'-Cyclic CMP [periplasm] | several | - | ECs0268 or ECs1012 or ECs3104 | -
23cGMP transport via diffusion (extracellular to periplasm) | 2',3'-Cyclic GMP [extracellular] <=> 2',3'-Cyclic GMP [periplasm] | several | - | ECs0268 or ECs1012 or ECs3104 | -
23cUMP transport via diffusion (extracellular to periplasm) | 2',3'-Cyclic UMP [extracellular] <=> 2',3'-Cyclic UMP [periplasm] | several | - | ECs0268 or ECs1012 or ECs3104 | -
2,3-diaminopropionate transport via diffusion | 2,3-diaminopropionate [extracellular] <=> 2,3-diaminopropionate [periplasm] | several | - | ECs0268 or ECs1012 or ECs3104 | -
meso-2,6-Diaminoheptanedioate transport via diffusion (extracellular to periplasm) | meso-2,6-Diaminoheptanedioate [extracellular] <=> meso-2,6-Diaminoheptanedioate [periplasm] | several | - | ECs0268 or ECs1012 or ECs3104 | -
dihydroxyphenylacetaldehyde transport via diffusion (extracellular to periplasm) | 3,4-Dihydroxyphenylacetaldehyde [extracellular] <=> 3,4-Dihydroxyphenylacetaldehyde [periplasm] | several | - | ECs0268 or ECs1012 or ECs3104 | -
3AMP transport via diffusion (extracellular to periplasm) | 3'-AMP [extracellular] <=> 3'-AMP [periplasm] | several | - | ECs0268 or ECs1012 or ECs3104 | -
3CMP transport via diffusion (extracellular to periplasm) | 3'-cmp [extracellular] <=> 3'-cmp [periplasm] | several | - | ECs0268 or ECs1012 or ECs3104 | -
3GMP transport via diffusion (extracellular to periplasm) | 3'-GMP [extracellular] <=> 3'-GMP [periplasm] | several | - | ECs0268 or ECs1012 or ECs3104 | -
LalaDgluMdap (tripeptide) transport via diffusion (extracellular to periplasm) | L-alanine-D-glutamate-meso-2,6-diaminoheptanedioate [extracellular] <=> L-alanine-D-glutamate-meso-2,6-diaminoheptanedioate [periplasm] | several | - | ECs0268 or ECs1012 or ECs3104 | -
3UMP transport via diffusion (extracellular to periplasm) | 3'-UMP [extracellular] <=> 3'-UMP [periplasm] | several | - | ECs0268 or ECs1012 or ECs3104 | -
4-hydroxyphenylacetaldehyde transport via diffusion (extracellular to periplasm) | 4-Hydroxyphenylacetaldehyde [extracellular] <=> 4-Hydroxyphenylacetaldehyde [periplasm] | several | - | ECs0268 or ECs1012 or ECs3104 | -
LalaDgluMdapDala (pentapeptide) transport via diffusion (extracellular to periplasm) | L-alanine-D-glutamate-meso-2,6-diaminoheptanedioate-D-alanine [extracellular] <=> L-alanine-D-glutamate-meso-2,6-diaminoheptanedioate-D-alanine [periplasm] | several | - | ECs0268 or ECs1012 or ECs3104 | -
5-Dehydro-D-gluconate transport via diffusion (extracellular to periplasm) | 5-Dehydro-D-gluconate [extracellular] <=> 5-Dehydro-D-gluconate [periplasm] | several | - | ECs0268 or ECs1012 or ECs3104 | -
4-aminobutyrate transport via diffusion (extracellular to periplasm) | 4-Aminobutanoate [extracellular] <=> 4-Aminobutanoate [periplasm] | several | - | ECs0268 or ECs1012 or ECs3104 | -
acetoacetate transport via diffusion (extracellular to periplasm) | Acetoacetate [extracellular] <=> Acetoacetate [periplasm] | several | - | ECs0268 or ECs1012 or ECs3104 | -
acetaldehyde transport via diffusion (extracellular to periplasm) | Acetaldehyde [extracellular] <=> Acetaldehyde [periplasm] | several | - | ECs0268 or ECs1012 or ECs3104 | -
N-acetyl-D-galactosamine 1-phosphate transport via diffusion (extracellular to periplasm) | N-Acetyl-D-galactosamine 1-phosphate [extracellular] <=> N-Acetyl-D-galactosamine 1-phosphate [periplasm] | several | - | ECs0268 or ECs1012 or ECs3104 | -
N-acetyl-D-galactosamine transport via diffusion (extracellular to periplasm) | N-Acetyl-D-galactosamine [extracellular] <=> N-Acetyl-D-galactosamine [periplasm] | several | - | ECs0268 or ECs1012 or ECs3104 | -
N-acetyl-D-glucosamine 1-phosphate transport via diffusion (extracellular to periplasm) | N-Acetyl-D-glucosamine 1-phosphate [extracellular] <=> N-Acetyl-D-glucosamine 1-phosphate [periplasm] | several | - | ECs0268 or ECs1012 or ECs3104 | -
N-Acetyl-D-glucosamine transport via diffusion (extracellular to periplasm) | N-Acetyl-D-glucosamine [extracellular] <=> N-Acetyl-D-glucosamine [periplasm] | several | - | ECs0268 or ECs1012 or ECs3104 | -
N-acetyl-D-mannosamine transport via diffusion (extracellular to periplasm) | N-Acetyl-D-mannosamine [extracellular] <=> N-Acetyl-D-mannosamine [periplasm] | several | - | ECs0268 or ECs1012 or ECs3104 | -
N-acetylmuramate transport via diffusion (extracellular to periplasm) | N-Acetylmuramate [extracellular] => N-Acetylmuramate [periplasm] | several | - | ECs0268 or ECs1012 or ECs3104 | -
O-Acetyl-L-serine transport via diffusion (extracellular to periplasm) | O-Acetyl-L-serine [extracellular] <=> O-Acetyl-L-serine [periplasm] | several | - | ECs0268 or ECs1012 or ECs3104 | -
Acetate transport via diffusion (extracellular to periplasm) | Acetate [extracellular] <=> Acetate [periplasm] | several | - | ECs0268 or ECs1012 or ECs3104 | -
adenine transport via diffusion (extracellular to periplasm) | Adenine [extracellular] <=> Adenine [periplasm] | several | - | ECs0268 or ECs1012 or ECs3104 | -
agmatine transport via diffusion (extracellular to periplasm) | Agmatine [extracellular] <=> Agmatine [periplasm] | several | - | ECs0268 or ECs1012 or ECs3104 | -
alpha-ketoglutarate transport via diffusion (extracellular to periplasm) | 2-Oxoglutarate [extracellular] <=> 2-Oxoglutarate [periplasm] | several | - | ECs0268 or ECs1012 or ECs3104 | -
D-alanyl-D-alanine (DalaDala) transport via diffusion (extracellular to periplasm) | D-Alanyl-D-alanine [extracellular] <=> D-Alanyl-D-alanine [periplasm] | several | - | ECs0268 or ECs1012 or ECs3104 | -
L-alanine transport via diffusion (extracellular to periplasm) | L-Alanine [extracellular] <=> L-Alanine [periplasm] | several | - | ECs0268 or ECs1012 or ECs3104 | -
Allose transport via diffusion (extracellular to periplasm) | D-Allose [extracellular] <=> D-Allose [periplasm] | several | - | ECs0268 or ECs1012 or ECs3104 | -
allantoin transport via diffusion (extracellular to periplasm) | Allantoin [extracellular] <=> Allantoin [periplasm] | several | - | ECs0268 or ECs1012 or ECs3104 | -
AMP transport via diffusion (extracellular to periplasm) | AMP [extracellular] <=> AMP [periplasm] | several | - | ECs1012 or ECs3104 or ECs0268 | -
GlcNAc-anhMurNAc transport via diffusion (extracellular to periplasm) | N-Acetyl-D-glucosamine(anhydrous)N-Acetylmuramic acid [extracellular] <=> N-Acetyl-D-glucosamine(anhydrous)N-Acetylmuramic acid [periplasm] | several | - | ECs0268 or ECs1012 or ECs3104 | -
L-arabinose transport via diffusion (extracellular to periplasm) | L-Arabinose [extracellular] <=> L-Arabinose [periplasm] | several | - | ECs0268 or ECs1012 or ECs3104 | -
L-arginine transport via diffusion (extracellular to periplasm) | L-Arginine [extracellular] <=> L-Arginine [periplasm] | several | - | ECs0268 or ECs1012 or ECs3104 | -
L-ascorbate transport via diffusion (extracellular to periplasm) | L-Ascorbate [extracellular] <=> L-Ascorbate [periplasm] | several | - | ECs0268 or ECs1012 or ECs3104 | -
L-asparagine transport via diffusion (extracellular to periplasm) | L-Asparagine [extracellular] <=> L-Asparagine [periplasm] | several | - | ECs0268 or ECs1012 or ECs3104 | -
arsenite transport via diffusion (extracellular to periplasm) | arsenite [extracellular] <=> arsenite [periplasm] | several | - | ECs0268 or ECs1012 or ECs3104 | -
L-aspartate transport via diffusion (extracellular to periplasm) | L-Aspartate [extracellular] <=> L-Aspartate [periplasm] | several | - | ECs0268 or ECs1012 or ECs3104 | -
beta-alanine transport via diffusion (extracellular to periplasm) | beta-Alanine [extracellular] <=> beta-Alanine [periplasm] | several | - | ECs0268 or ECs1012 or ECs3104 | -
butanesulfonate transport via diffusion (extracellular to periplasm) | butanesulfonate [extracellular] <=> butanesulfonate [periplasm] | several | - | ECs0268 or ECs1012 or ECs3104 | -
Butyrate transport via diffusion (extracellular to periplasm) | Butyrate (n-C4:0) [extracellular] <=> Butyrate (n-C4:0) [periplasm] | several | - | ECs0268 or ECs1012 or ECs3104 | -
calcium (Ca+2) transport via diffusion (extracellular to periplasm) | Calcium [extracellular] <=> Calcium [periplasm] | several | - | ECs0268 or ECs1012 or ECs3104 | -
cadmium (Cd+2) transport via diffusion (extracellular to periplasm) | Cadmium [extracellular] <=> Cadmium [periplasm] | several | - | ECs0268 or ECs1012 or ECs3104 | -
L-Cysteinylglycine transport via diffusion (extracellular to periplasm) | Cys-Gly [extracellular] <=> Cys-Gly [periplasm] | several | - | ECs0268 or ECs1012 or ECs3104 | -
choline transport via diffusion (extracellular to periplasm) | Choline [extracellular] <=> Choline [periplasm] | several | - | ECs0268 or ECs1012 or ECs3104 | -
citrate transport via diffusion (extracellular to periplasm) | Citrate [extracellular] <=> Citrate [periplasm] | several | - | ECs0268 or ECs1012 or ECs3104 | -
chloride (Cl-1) transport via diffusion (extracellular to periplasm) | Chloride [extracellular] <=> Chloride [periplasm] | several | - | ECs0268 or ECs1012 or ECs3104 | -
CMP transport via diffusion (extracellular to periplasm) | CMP [extracellular] <=> CMP [periplasm] | several | - | ECs0268 or ECs1012 or ECs3104 | -
CO2 transport via diffusion (extracellular to periplasm) | CO2 [extracellular] <=> CO2 [periplasm] | several | - | ECs0268 or ECs1012 or ECs3104 | -
cobalt (Co+2) transport via diffusion (extracellular to periplasm) | Co2+ [extracellular] <=> Co2+ [periplasm] | several | - | ECs0268 or ECs1012 or ECs3104 | -
L-carnitine transport via diffusion (extracellular to periplasm) | L-Carnitine [extracellular] <=> L-Carnitine [periplasm] | several | - | ECs0268 or ECs1012 or ECs3104 | -
cytosine transport via diffusion (extracellular to periplasm) | Cytosine [extracellular] <=> Cytosine [periplasm] | several | - | ECs0268 or ECs1012 or ECs3104 | -
copper (Cu+2) transport via diffusion (extracellular to periplasm) | Cu2+ [extracellular] <=> Cu2+ [periplasm] | several | - | ECs3104 or ECs0268 or ECs1012 | -
copper (Cu+1) transport via diffusion (extracellular to periplasm) | Cu+ [extracellular] <=> Cu+ [periplasm] | several | - | ECs0268 or ECs1012 or ECs3104 | -
Cyanide transport via diffusion (extracellular to periplasm) | Hydrogen cyanide [extracellular] <=> Hydrogen cyanide [periplasm] | several | - | ECs0268 or ECs1012 or ECs3104 | -
Cyanate transport via diffusion (extracellular to periplasm) | Cyanate [extracellular] <=> Cyanate [periplasm] | several | - | ECs0268 or ECs1012 or ECs3104 | -
D-cysteine transport via diffusion (extracellular to periplasm) | D-Cysteine [extracellular] <=> D-Cysteine [periplasm] | several | - | ECs0268 or ECs1012 or ECs3104 | -
L-cysteine transport via diffusion (extracellular to periplasm) | L-Cysteine [extracellular] <=> L-Cysteine [periplasm] | several | - | ECs0268 or ECs1012 or ECs3104 | -
cytidine transport via diffusion (extracellular to periplasm) | Cytidine [extracellular] <=> Cytidine [periplasm] | several | - | ECs0268 or ECs1012 or ECs3104 | -
D-Alanine transport via diffusion (extracellular to periplasm) | D-Alanine [extracellular] <=> D-Alanine [periplasm] | several | - | ECs0268 or ECs1012 or ECs3104 | -
dAMP transport via diffusion (extracellular to periplasm) | dAMP [extracellular] <=> dAMP [periplasm] | several | - | ECs0268 or ECs1012 or ECs3104 | -
1,5-Diaminopentane transport via diffusion (extracellular to periplasm) | 1,5-Diaminopentane [extracellular] <=> 1,5-Diaminopentane [periplasm] | several | - | ECs0268 or ECs1012 or ECs3104 | -
Decanoate transport via diffusion (extracellular to periplasm) | Decanoate (n-C10:0) [extracellular] <=> Decanoate (n-C10:0) [periplasm] | several | - | ECs0268 or ECs1012 or ECs3104 | -
dCMP transport via diffusion (extracellular to periplasm) | dCMP [extracellular] <=> dCMP [periplasm] | several | - | ECs0268 or ECs1012 or ECs3104 | -
2-dehydro-3-deoxy-D-gluconate transport via diffusion (extracellular to periplasm) | 2-Dehydro-3-deoxy-D-gluconate [extracellular] <=> 2-Dehydro-3-deoxy-D-gluconate [periplasm] | several | - | ECs0268 or ECs1012 or ECs3104 | -
dGMP transport via diffusion (extracellular to periplasm) | dGMP [extracellular] <=> dGMP [periplasm] | several | - | ECs0268 or ECs1012 or ECs3104 | -
deoxyguanosine transport via diffusion (extracellular to periplasm) | Deoxyguanosine [extracellular] <=> Deoxyguanosine [periplasm] | several | - | ECs0268 or ECs1012 or ECs3104 | -
Dihydroxyacetone transport via diffusion (extracellular to periplasm) | Dihydroxyacetone [extracellular] <=> Dihydroxyacetone [periplasm] | several | - | ECs0268 or ECs1012 or ECs3104 | -
dIMP transport via diffusion (extracellular to periplasm) | dIMP [extracellular] <=> dIMP [periplasm] | several | - | ECs0268 or ECs1012 or ECs3104 | -
deoxyinosine transport via diffusion (extracellular to periplasm) | Deoxyinosine [extracellular] <=> Deoxyinosine [periplasm] | several | - | ECs0268 or ECs1012 or ECs3104 | -
Dimethyl sulfoxide transport via diffusion (extracellular to periplasm) | Dimethyl sulfoxide [extracellular] <=> Dimethyl sulfoxide [periplasm] | several | - | ECs0268 or ECs1012 or ECs3104 | -
Dimethyl sulfide transport via diffusion (extracellular to periplasm) | Dimethyl sulfide [extracellular] <=> Dimethyl sulfide [periplasm] | several | - | ECs0268 or ECs1012 or ECs3104 | -
dopamine transport via diffusion (extracellular to periplasm) | Dopamine [extracellular] <=> Dopamine [periplasm] | several | - | ECs0268 or ECs1012 or ECs3104 | -
D-serine transport via diffusion (extracellular to periplasm) | D-Serine [extracellular] <=> D-Serine [periplasm] | several | - | ECs0268 or ECs1012 or ECs3104 | -
dTMP transport via diffusion (extracellular to periplasm) | dTMP [extracellular] <=> dTMP [periplasm] | several | - | ECs0268 or ECs1012 or ECs3104 | -
dUMP transport via diffusion (extracellular to periplasm) | dUMP [extracellular] <=> dUMP [periplasm] | several | - | ECs0268 or ECs1012 or ECs3104 | -
D-lactate transport via diffusion (extracellular to periplasm) | D-Lactate [extracellular] <=> D-Lactate [periplasm] | several | - | NONE | -
ethanolamine transport via diffusion (extracellular) | Ethanolamine [extracellular] <=> Ethanolamine [periplasm] | several | - | ECs0268 or ECs1012 or ECs3104 | -
ethanesulfonate transport via diffusion (extracellular to periplasm) | ethanesulfonate [extracellular] <=> ethanesulfonate [periplasm] | several | - | ECs0268 or ECs1012 or ECs3104 | -
ethanol transport via diffusion (extracellular to periplasm) | Ethanol [extracellular] <=> Ethanol [periplasm] | several | - | ECs0268 or ECs1012 or ECs3104 | -
fructose 6-phosphate transport via diffusion (extracellular to periplasm) | D-Fructose 6-phosphate [extracellular] <=> D-Fructose 6-phosphate [periplasm] | several | - | ECs0268 or ECs1012 or ECs3104 | -
formaldehyde transport via diffusion (extracellular to periplasm) | Formaldehyde [extracellular] <=> Formaldehyde [periplasm] | several | - | ECs0268 or ECs1012 or ECs3104 | -
iron (II) transport via diffusion (extracellular to periplasm) | Fe2+ [extracellular] <=> Fe2+ [periplasm] | several | - | ECs0268 or ECs1012 or ECs3104 | -
iron (III) transport via diffusion (extracellular to periplasm) | Fe3+ [extracellular] <=> Fe3+ [periplasm] | several | - | ECs0268 or ECs1012 or ECs3104 | -
formate transport via diffusion (extracellular to periplasm) | Formate [extracellular] <=> Formate [periplasm] | several | - | ECs0268 or ECs1012 or ECs3104 | -
fructoselysine transporter via diffusion (extracellular) | fructoselysine [extracellular] <=> fructoselysine [periplasm] | several | - | ECs0268 or ECs1012 or ECs3104 | -
D-fructose transport via diffusion (extracellular to periplasm) | D-Fructose [extracellular] <=> D-Fructose [periplasm] | several | - | ECs0268 or ECs1012 or ECs3104 | -
D-fructuronate transport via diffusion (extracellular) | D-Fructuronate [extracellular] <=> D-Fructuronate [periplasm] | several | - | ECs0268 or ECs1012 or ECs3104 | -
L-fucose transport via diffusion (extracellular to periplasm) | L-Fucose [extracellular] <=> L-Fucose [periplasm] | several | - | ECs0268 or ECs1012 or ECs3104 | -
Fumarate transport via diffusion (extracellular to periplasm) | Fumarate [extracellular] <=> Fumarate [periplasm] | several | - | ECs0268 or ECs1012 or ECs3104 | -
D-glucose 1-phosphate transport via diffusion | D-Glucose 1-phosphate [extracellular] <=> D-Glucose 1-phosphate [periplasm] | several | - | ECs0268 or ECs1012 or ECs3104 | -
glycero-3-phosphocholine transport via diffusion (extracellular to periplasm) | sn-Glycero-3-phosphocholine [extracellular] <=> sn-Glycero-3-phosphocholine [periplasm] | several | - | ECs0268 or ECs1012 or ECs3104 | -
glycero-3-phosphoethanolamine transport via diffusion (extracellular to periplasm) | sn-Glycero-3-phosphoethanolamine [extracellular] <=> sn-Glycero-3-phosphoethanolamine [periplasm] | several | - | ECs0268 or ECs1012 or ECs3104 | -
glycerophoglycerol transport via diffusion (extracellular to periplasm) | Glycerophosphoglycerol [extracellular] <=> Glycerophosphoglycerol [periplasm] | several | - | ECs0268 or ECs1012 or ECs3104 | -
glycero-3-phospho-1-inositol transport via diffusion (extracellular to periplasm) | sn-Glycero-3-phospho-1-inositol [extracellular] <=> sn-Glycero-3-phospho-1-inositol [periplasm] | several | - | ECs0268 or ECs1012 or ECs3104 | -
glycerophosphserine transport via diffusion (extracellular to periplasm) | Glycerophosphoserine [extracellular] <=> Glycerophosphoserine [periplasm] | several | - | ECs0268 or ECs1012 or ECs3104 | -
glucose 6-phosphate transport via diffusion (extracellular to periplasm) | D-Glucose 6-phosphate [extracellular] <=> D-Glucose 6-phosphate [periplasm] | several | - | ECs0268 or ECs1012 or ECs3104 | -
D-galactose 1-phosphate transport via diffusion (extracellular to periplasm) | alpha-D-Galactose 1-phosphate [extracellular] <=> alpha-D-Galactose 1-phosphate [periplasm] | several | - | ECs0268 or ECs1012 or ECs3104 | -
beta D-galactose transport via diffusion (extracellular to periplasm) | beta D-Galactose [extracellular] <=> beta D-Galactose [periplasm] | several | - | ECs0268 or ECs1012 or ECs3104 | -
L-galactonate transport via diffusion (extracellular to periplasm) | L-Galactonate [extracellular] <=> L-Galactonate [periplasm] | several | - | ECs3104 or ECs1012 or ECs0268 | -
D-galactonate transport via diffusion (extracellular to periplasm) | D-Galactonate [extracellular] <=> D-Galactonate [periplasm] | several | - | ECs0268 or ECs1012 or ECs3104 | -
D-galactarte transport via diffusion (extracellular to periplasm) | D-Galactarate [extracellular] <=> D-Galactarate [periplasm] | several | - | ECs0268 or ECs1012 or ECs3104 | -
D-galactose transport via diffusion (extracellular to periplasm) | D-Galactose [extracellular] <=> D-Galactose [periplasm] | several | - | ECs0268 or ECs1012 or ECs3104 | -
Galactitol transport via diffusion (extracellular to periplasm) | Galactitol [extracellular] <=> Galactitol [periplasm] | several | - | ECs0268 or ECs1012 or ECs3104 | -
D-galacturonate transport via diffusion (extracellular to periplasm) | D-Galacturonate [extracellular] <=> D-Galacturonate [periplasm] | several | - | ECs0268 or ECs1012 or ECs3104 | -
D-glucosamine 6-phosphate transport via diffusion (extracellular to periplasm) | D-Glucosamine 6-phosphate [extracellular] <=> D-Glucosamine 6-phosphate [periplasm] | several | - | ECs0268 or ECs1012 or ECs3104 | -
D-glucosamine transport via diffusion (extracellular to periplasm) | D-Glucosamine [extracellular] <=> D-Glucosamine [periplasm] | several | - | ECs0268 or ECs1012 or ECs3104 | -
gamma-butyrobetaine transport via diffusion (extracellular to periplasm) | gamma-butyrobetaine [extracellular] <=> gamma-butyrobetaine [periplasm] | several | - | ECs0268 or ECs1012 or ECs3104 | -
GDP transport via diffusion (extracellular to periplasm) | GDP [extracellular] <=> GDP [periplasm] | several | - | ECs0268 or ECs1012 or ECs3104 | -
D-gluconate transport via diffusion (extracellular to periplasm) | D-Gluconate [extracellular] <=> D-Gluconate [periplasm] | several | - | ECs0268 or ECs1012 or ECs3104 | -
D-glucarate transport via diffusion (extracellular to periplasm) | D-Glucarate [extracellular] <=> D-Glucarate [periplasm] | several | - | ECs0268 or ECs1012 or ECs3104 | -
glucose transport via diffusion (extracellular to periplasm) | D-Glucose [extracellular] <=> D-Glucose [periplasm] | several | - | ECs0268 or ECs1012 or ECs3104 | -
D-glucuronate 1-phosphate transport via diffusion (extracellular to periplasm) | D-Glucuronate 1-phosphate [extracellular] <=> D-Glucuronate 1-phosphate [periplasm] | several | - | ECs0268 or ECs1012 or ECs3104 | -
D-glucuronat transport via diffusion (extracellular to periplasm) | D-Glucuronate [extracellular] <=> D-Glucuronate [periplasm] | several | - | ECs0268 or ECs1012 or ECs3104 | -
L-glutamine transport via diffusion (extracellular to periplasm) | L-Glutamine [extracellular] <=> L-Glutamine [periplasm] | several | - | ECs1012 or ECs3104 or ECs0268 | -
L-glutamate transport via diffusion (extracellular to periplasm) | L-Glutamate [extracellular] <=> L-Glutamate [periplasm] | several | - | ECs0268 or ECs1012 or ECs3104 | -

Subsystem: Transport, Outer Membrane Porin